One subsystem of AGORA2 Neisseria meningitidis 2842STDY5881431, a genome-scale metabolic model of Neisseria meningitidis 2842STDY5881431, version 2.01: 110 reactions and 6 genes.
Reactions are grouped by the subsystem they have in other AGORA2 strains.

- 10-methyl-trans-undec-2-enoyl-ACP + H+ + NADH => 10-methyl-undecanoyl-ACP + NAD+ in the cytoplasm. 10-methyl-trans-undec-2-enoyl-ACPNAD+ oxidoreductase (A-specific) (EC 1.3.1.9), encoded by A1S89_RS04765.
- 10-methyl-undecanoyl-ACP + H+ + Malonyl-[acyl-carrier protein] => 12-methyl-3-oxo-tridecanoyl-ACP + acyl carrier protein + CO2 in the cytoplasm. 10-methyl-undecanoyl-ACPmalonyl-[acyl-carrier-protein] C-acyltransferase (decarboxylating) (EC 2.3.1.41), encoded by A1S89_RS04245 and A1S89_RS02660.
- 12-methyl-3-oxo-tridecanoyl-ACP + H+ + NADPH <=> 12-methyl-3-hydroxy-tridecanoyl-ACP + NADP+ in the cytoplasm. 12-methyl-3-oxo-tridecanoyl-ACPNADP+ oxidoreductase (EC 1.1.1.100), encoded by A1S89_RS04270.
- acyl carrier protein + CO2 + H2O + Myristoyl-ACP (n-C14:0ACP) + 2 NADP+ => Dodecanoyl-ACP (n-C12:0ACP) + 3 H+ + Malonyl-[acyl-carrier protein] + 2 NADPH in the cytoplasm. Fatty-acyl-ACP synthase (n-C14:0ACP), reversed, no gene assigned.
- Dodecanoyl-ACP (n-C12:0ACP) + H+ + Malonyl-[acyl-carrier protein] => 3-Oxotetradecanoyl-[acyl-carrier protein] + acyl carrier protein + CO2 in the cytoplasm. 3-oxoacyl-[acyl-carrier-protein] synthase (n-C14:0) (EC 2.3.1.41), encoded by A1S89_RS04245 and A1S89_RS02660.
- 3-Oxotetradecanoyl-[acyl-carrier protein] + H+ + NADPH <=> (R)-3-Hydroxytetradecanoyl-[acyl-carrier protein] + NADP+ in the cytoplasm. 3-oxoacyl-[acyl-carrier-protein] reductase (n-C14:0) (EC 1.1.1.100), encoded by A1S89_RS04270.
- (R)-3-Hydroxytetradecanoyl-[acyl-carrier protein] => H2O + trans-Tetradec-2-enoyl-[acyl-carrier protein] in the cytoplasm. 3-hydroxyacyl-[acyl-carrier-protein] dehydratase (n-C14:0) (EC 4.2.1.59), no gene assigned.
- H+ + NADH + trans-Tetradec-2-enoyl-[acyl-carrier protein] => Myristoyl-ACP (n-C14:0ACP) + NAD+ in the cytoplasm. enoyl-[acyl-carrier-protein] reductase (NADH) (n-C14:0) (EC 1.3.1.9), encoded by A1S89_RS04765.
- H+ + Malonyl-[acyl-carrier protein] + Myristoyl-ACP (n-C14:0ACP) => 3-Oxohexadecanoyl-[acyl-carrier protein] + acyl carrier protein + CO2 in the cytoplasm. 3-oxoacyl-[acyl-carrier-protein] synthase (n-C16:0) (EC 2.3.1.41), encoded by A1S89_RS04245 and A1S89_RS02660.
- 3-Oxohexadecanoyl-[acyl-carrier protein] + H+ + NADPH <=> R-3-hydroxypalmitoyl-[acyl-carrier protein] + NADP+ in the cytoplasm. 3-oxoacyl-[acyl-carrier-protein] reductase (n-C16:0) (EC 1.1.1.100), encoded by A1S89_RS04270.
- R-3-hydroxypalmitoyl-[acyl-carrier protein] => H2O + trans-Hexadec-2-enoyl-[acyl-carrier protein] in the cytoplasm. 3-hydroxyacyl-[acyl-carrier-protein] dehydratase (n-C16:0) (EC 4.2.1.59), no gene assigned.
- H+ + NADH + trans-Hexadec-2-enoyl-[acyl-carrier protein] => NAD+ + Palmitoyl-ACP (n-C16:0ACP) in the cytoplasm. enoyl-[acyl-carrier-protein] reductase (NADH) (n-C16:0) (EC 1.3.1.9), encoded by A1S89_RS04765.
- H+ + Malonyl-[acyl-carrier protein] + Palmitoyl-ACP (n-C16:0ACP) => 3-Oxooctadecanoyl-[acyl-carrier protein] + acyl carrier protein + CO2 in the cytoplasm. 3-oxoacyl-[acyl-carrier-protein] synthase (n-C18:0) (EC 2.3.1.41), encoded by A1S89_RS02660 and A1S89_RS04245.
- 3-Oxooctadecanoyl-[acyl-carrier protein] + H+ + NADPH <=> (R)-3-Hydroxyoctadecanoyl-[acyl-carrier protein] + NADP+ in the cytoplasm. 3-oxoacyl-[acyl-carrier-protein] reductase (n-C18:0) (EC 1.1.1.100), encoded by A1S89_RS04270.
- (R)-3-Hydroxyoctadecanoyl-[acyl-carrier protein] => H2O + trans-octadec-2-enoyl-[acyl-carrier protein] in the cytoplasm. 3-hydroxyacyl-[acyl-carrier-protein] dehydratase (n-C18:0) (EC 4.2.1.59), no gene assigned.
- H+ + NADH + trans-octadec-2-enoyl-[acyl-carrier protein] => NAD+ + Octadecanoyl-ACP (n-C18:0ACP) in the cytoplasm. enoyl-[acyl-carrier-protein] reductase (NADH) (n-C18:0) (EC 1.3.1.9), encoded by A1S89_RS04765.
- H+ + Malonyl-[acyl-carrier protein] + Octanoyl-ACP (n-C8:0ACP) => 3-Oxodecanoyl-[acyl-carrier protein] + acyl carrier protein + CO2 in the cytoplasm. 3-oxoacyl-[acyl-carrier-protein] synthase (n-C10:0) (EC 2.3.1.41), encoded by A1S89_RS02660 and A1S89_RS04245.
- 3-Oxodecanoyl-[acyl-carrier protein] + H+ + NADPH <=> (R)-3-Hydroxydecanoyl-[acyl-carrier protein] + NADP+ in the cytoplasm. 3-oxoacyl-[acyl-carrier-protein] reductase (n-C10:0) (EC 1.1.1.100), encoded by A1S89_RS04270.
- (R)-3-Hydroxydecanoyl-[acyl-carrier protein] => H2O + trans-Dec-2-enoyl-[acyl-carrier protein] in the cytoplasm. 3-hydroxyacyl-[acyl-carrier-protein] dehydratase (n-C10:0) (EC 4.2.1.59), no gene assigned.
- H+ + NADH + trans-Dec-2-enoyl-[acyl-carrier protein] => Decanoyl-ACP (n-C10:0ACP) + NAD+ in the cytoplasm. enoyl-[acyl-carrier-protein] reductase (NADH) (n-C10:0) (EC 1.3.1.9), encoded by A1S89_RS04765.
- Decanoyl-ACP (n-C10:0ACP) + H+ + Malonyl-[acyl-carrier protein] => 3-Oxododecanoyl-[acyl-carrier protein] + acyl carrier protein + CO2 in the cytoplasm. 3-oxoacyl-[acyl-carrier-protein] synthase (n-C12:0) (EC 2.3.1.41), encoded by A1S89_RS04245 and A1S89_RS02660.
- 3-Oxododecanoyl-[acyl-carrier protein] + H+ + NADPH <=> (R)-3-Hydroxydodecanoyl-[acyl-carrier protein] + NADP+ in the cytoplasm. 3-oxoacyl-[acyl-carrier-protein] reductase (n-C12:0) (EC 1.1.1.100), encoded by A1S89_RS04270.
- (R)-3-Hydroxydodecanoyl-[acyl-carrier protein] => H2O + trans-Dodec-2-enoyl-[acyl-carrier protein] in the cytoplasm. 3-hydroxyacyl-[acyl-carrier-protein] dehydratase (n-C12:0) (EC 4.2.1.59), no gene assigned.
- H+ + NADH + trans-Dodec-2-enoyl-[acyl-carrier protein] => Dodecanoyl-ACP (n-C12:0ACP) + NAD+ in the cytoplasm. enoyl-[acyl-carrier-protein] reductase (NADH) (n-C12:0) (EC 1.3.1.9), encoded by A1S89_RS04765.
- 10-methyl-dodecanoyl-ACP + H+ + Malonyl-[acyl-carrier protein] => 12-methyl-3-oxo-tetra-decanoyl-ACP + acyl carrier protein + CO2 in the cytoplasm. 10-methyl-dodecanoyl-ACPmalonyl-[acyl-carrier-protein] C-acyltransferase (decarboxylating) (EC 2.3.1.41), encoded by A1S89_RS04245 and A1S89_RS02660.
- 12-methyl-3-oxo-tetra-decanoyl-ACP + H+ + NADPH <=> 12-methyl-3-hydroxy-tetra-decanoyl-ACP + NADP+ in the cytoplasm. 12-methyl-3-oxo-tetra-decanoyl-ACPNADP+ oxidoreductase (EC 1.1.1.100), encoded by A1S89_RS04270.
- 12-methyl-3-hydroxy-tetra-decanoyl-ACP => 12-methyl-trans-tetra-dec-2-enoyl-ACP + H2O in the cytoplasm. 12-methyl-3-hydroxy-tetra-decanoyl-ACP hydro-lyase (EC 4.2.1.59), no gene assigned.
- 12-methyl-trans-tetra-dec-2-enoyl-ACP + H+ + NADH => 12-methyl-tetra-decanoyl-ACP + NAD+ in the cytoplasm. 12-methyl-trans-tetra-dec-2-enoyl-ACPNAD+ oxidoreductase (A-specific) (EC 1.3.1.9), encoded by A1S89_RS04765.
- 12-methyl-tetra-decanoyl-ACP + H+ + Malonyl-[acyl-carrier protein] => 14-methyl-3-oxo-hexa-decanoyl-ACP + acyl carrier protein + CO2 in the cytoplasm. 12-methyl-tetra-decanoyl-ACPmalonyl-[acyl-carrier-protein] C-acyltransferase (decarboxylating) (EC 2.3.1.41), encoded by A1S89_RS02660 and A1S89_RS04245.
- 14-methyl-3-oxo-hexa-decanoyl-ACP + H+ + NADPH <=> 14-methyl-3-hydroxy-hexa-decanoyl-ACP + NADP+ in the cytoplasm. 14-methyl-3-oxo-hexa-decanoyl-ACPNADP+ oxidoreductase (EC 1.1.1.100), encoded by A1S89_RS04270.
- 14-methyl-3-hydroxy-hexa-decanoyl-ACP => 14-methyl-trans-hexa-dec-2-enoyl-ACP + H2O in the cytoplasm. 14-methyl-3-hydroxy-hexa-decanoyl-ACP hydro-lyase (EC 4.2.1.59), no gene assigned.
- 14-methyl-trans-hexa-dec-2-enoyl-ACP + H+ + NADH => 14-methyl-hexa-decanoyl-ACP + NAD+ in the cytoplasm. 14-methyl-trans-hexa-dec-2-enoyl-ACPNAD+ oxidoreductase (A-specific) (EC 1.3.1.9), encoded by A1S89_RS04765.
- 11-methyl-dodecanoyl-ACP + H+ + Malonyl-[acyl-carrier protein] => 13-methyl-3-oxo-tetra-decanoyl-ACP + acyl carrier protein + CO2 in the cytoplasm. 11-methyl-dodecanoyl-ACPmalonyl-[acyl-carrier-protein] C-acyltransferase (decarboxylating) (EC 2.3.1.41), encoded by A1S89_RS04245 and A1S89_RS02660.
- 13-methyl-3-oxo-tetra-decanoyl-ACP + H+ + NADPH <=> 13-methyl-3-hydroxy-tetra-decanoyl-ACP + NADP+ in the cytoplasm. 13-methyl-3-oxo-tetra-decanoyl-ACPNADP+ oxidoreductase (EC 1.1.1.100), encoded by A1S89_RS04270.
- 13-methyl-3-hydroxy-tetra-decanoyl-ACP => 13-methyl-trans-tetra-dec-2-enoyl-ACP + H2O in the cytoplasm. 13-methyl-3-hydroxy-tetra-decanoyl-ACP hydro-lyase (EC 4.2.1.59), no gene assigned.
- 13-methyl-trans-tetra-dec-2-enoyl-ACP + H+ + NADH => 13-methyl-tetra-decanoyl-ACP + NAD+ in the cytoplasm. 13-methyl-trans-tetra-dec-2-enoyl-ACPNAD+ oxidoreductase (A-specific) (EC 1.3.1.9), encoded by A1S89_RS04765.
- 13-methyl-tetra-decanoyl-ACP + H+ + Malonyl-[acyl-carrier protein] => 15-methyl-3-oxo-hexa-decanoyl-ACP + acyl carrier protein + CO2 in the cytoplasm. 13-methyl-tetra-decanoyl-ACPmalonyl-[acyl-carrier-protein] C-acyltransferase (decarboxylating) (EC 2.3.1.41), encoded by A1S89_RS02660 and A1S89_RS04245.
- 15-methyl-3-oxo-hexa-decanoyl-ACP + H+ + NADPH <=> 15-methyl-3-hydroxy-hexa-decanoyl-ACP + NADP+ in the cytoplasm. 15-methyl-3-oxo-hexa-decanoyl-ACPNADP+ oxidoreductase (EC 1.1.1.100), encoded by A1S89_RS04270.
- 15-methyl-3-hydroxy-hexa-decanoyl-ACP => 15-methyl-trans-hexa-dec-2-enoyl-ACP + H2O in the cytoplasm. 15-methyl-3-hydroxy-hexa-decanoyl-ACP hydro-lyase (EC 4.2.1.59), no gene assigned.
- 15-methyl-trans-hexa-dec-2-enoyl-ACP + H+ + NADH => 15-methyl-hexa-decanoyl-ACP + NAD+ in the cytoplasm. 15-methyl-trans-hexa-dec-2-enoyl-ACPNAD+ oxidoreductase (A-specific) (EC 1.3.1.9), encoded by A1S89_RS04765.
- 12-methyl-tridecanoyl-ACP + H+ + Malonyl-[acyl-carrier protein] => 14-methyl-3-oxo-pentadecanoyl-ACP + acyl carrier protein + CO2 in the cytoplasm. 12-methyl-tridecanoyl-ACPmalonyl-[acyl-carrier-protein] C-acyltransferase (decarboxylating) (EC 2.3.1.41), encoded by A1S89_RS02660 and A1S89_RS04245.
- 14-methyl-3-oxo-pentadecanoyl-ACP + H+ + NADPH <=> 14-methyl-3-hydroxy-pentadecanoyl-ACP + NADP+ in the cytoplasm. 14-methyl-3-oxo-pentadecanoyl-ACPNADP+ oxidoreductase (EC 1.1.1.100), encoded by A1S89_RS04270.
- 2-methylpropionyl-ACP,isobutyryl-ACP + H+ + Malonyl-[acyl-carrier protein] => 4-methyl-3-oxo-pentanoyl-ACP + acyl carrier protein + CO2 in the cytoplasm. 2-methylpropionyl-ACPmalonyl-[acyl-carrier-protein] C-acyltransferase (decarboxylating) (EC 2.3.1.41), encoded by A1S89_RS02660 and A1S89_RS04245.
- 4-methyl-3-oxo-pentanoyl-ACP + H+ + NADPH <=> 4-methyl-3-hydroxy-pentanoyl-ACP + NADP+ in the cytoplasm. 4-methyl-3-oxo-pentanoyl-ACPNADP+ oxidoreductase (EC 1.1.1.100), encoded by A1S89_RS04270.
- 3-methylbutanoyl-ACP,isovaleryl-ACP + H+ + Malonyl-[acyl-carrier protein] => 5-methyl-3-oxo-hexanoyl-ACP + acyl carrier protein + CO2 in the cytoplasm. 3-methylbutanoyl-ACPmalonyl-[acyl-carrier-protein] C-acyltransferase (decarboxylating) (EC 2.3.1.41), encoded by A1S89_RS02660 and A1S89_RS04245.
- 5-methyl-3-oxo-hexanoyl-ACP + H+ + NADPH <=> 5-methyl-3-hydroxy-hexanoyl-ACP + NADP+ in the cytoplasm. 5-methyl-3-oxo-hexanoyl-ACPNADP+ oxidoreductase (EC 1.1.1.100), encoded by A1S89_RS04270.
- 5-methyl-3-hydroxy-hexanoyl-ACP => 5-methyl-trans-hex-2-enoyl-ACP + H2O in the cytoplasm. 5-methyl-3-hydroxy-hexanoyl-ACP hydro-lyase (EC 4.2.1.59), no gene assigned.
- 5-methyl-trans-hex-2-enoyl-ACP + H+ + NADH => 5-methyl-hexanoyl-ACP + NAD+ in the cytoplasm. 5-methyl-trans-hex-2-enoyl-ACPNAD+ oxidoreductase (A-specific) (EC 1.3.1.9), encoded by A1S89_RS04765.
- 5-methyl-hexanoyl-ACP + H+ + Malonyl-[acyl-carrier protein] => 7-methyl-3-oxo-octanoyl-ACP + acyl carrier protein + CO2 in the cytoplasm. 5-methyl-hexanoyl-ACPmalonyl-[acyl-carrier-protein] C-acyltransferase (decarboxylating) (EC 2.3.1.41), encoded by A1S89_RS04245 and A1S89_RS02660.
- 7-methyl-3-oxo-octanoyl-ACP + H+ + NADPH <=> 7-methyl-3-hydroxy-octanoyl-ACP + NADP+ in the cytoplasm. 7-methyl-3-oxo-octanoyl-ACPNADP+ oxidoreductase (EC 1.1.1.100), encoded by A1S89_RS04270.
- 7-methyl-3-hydroxy-octanoyl-ACP => 7-methyl-trans-oct-2-enoyl-ACP + H2O in the cytoplasm. 7-methyl-3-hydroxy-octanoyl-ACP hydro-lyase (EC 4.2.1.59), no gene assigned.
- 7-methyl-trans-oct-2-enoyl-ACP + H+ + NADH => 7-methyl-octanoyl-ACP + NAD+ in the cytoplasm. 7-methyl-trans-oct-2-enoyl-ACPNAD+ oxidoreductase (A-specific) (EC 1.3.1.9), encoded by A1S89_RS04765.
- 7-methyl-octanoyl-ACP + H+ + Malonyl-[acyl-carrier protein] => 9-methyl-3-oxo-decanoyl-ACP + acyl carrier protein + CO2 in the cytoplasm. 7-methyl-octanoyl-ACPmalonyl-[acyl-carrier-protein] C-acyltransferase (decarboxylating) (EC 2.3.1.41), encoded by A1S89_RS02660 and A1S89_RS04245.
- 9-methyl-3-oxo-decanoyl-ACP + H+ + NADPH <=> 9-methyl-3-hydroxy-decanoyl-ACP + NADP+ in the cytoplasm. 9-methyl-3-oxo-decanoyl-ACPNADP+ oxidoreductase (EC 1.1.1.100), encoded by A1S89_RS04270.
- 9-methyl-3-hydroxy-decanoyl-ACP => 9-methyl-trans-dec-2-enoyl-ACP + H2O in the cytoplasm. 9-methyl-3-hydroxy-decanoyl-ACP hydro-lyase (EC 4.2.1.59), no gene assigned.
- 9-methyl-trans-dec-2-enoyl-ACP + H+ + NADH => 9-methyl-decanoyl-ACP + NAD+ in the cytoplasm. 9-methyl-trans-dec-2-enoyl-ACPNAD+ oxidoreductase (A-specific) (EC 1.3.1.9), encoded by A1S89_RS04765.
- 9-methyl-decanoyl-ACP + H+ + Malonyl-[acyl-carrier protein] => 11-methyl-3-oxo-dodecanoyl-ACP + acyl carrier protein + CO2 in the cytoplasm. 9-methyl-decanoyl-ACPmalonyl-[acyl-carrier-protein] C-acyltransferase (decarboxylating) (EC 2.3.1.41), encoded by A1S89_RS04245 and A1S89_RS02660.
- 11-methyl-3-oxo-dodecanoyl-ACP + H+ + NADPH <=> 11-methyl-3-hydroxy-dodecanoyl-ACP + NADP+ in the cytoplasm. 11-methyl-3-oxo-dodecanoyl-ACPNADP+ oxidoreductase (EC 1.1.1.100), encoded by A1S89_RS04270.
- 11-methyl-3-hydroxy-dodecanoyl-ACP => 11-methyl-trans-dodec-2-enoyl-ACP + H2O in the cytoplasm. 11-methyl-3-hydroxy-dodecanoyl-ACP hydro-lyase (EC 4.2.1.59), no gene assigned.
- 11-methyl-trans-dodec-2-enoyl-ACP + H+ + NADH => 11-methyl-dodecanoyl-ACP + NAD+ in the cytoplasm. 11-methyl-trans-dodec-2-enoyl-ACPNAD+ oxidoreductase (A-specific) (EC 1.3.1.9), encoded by A1S89_RS04765.
- 2-methylbutanoyl-ACP,2-methylbutyryl-ACP + H+ + Malonyl-[acyl-carrier protein] => 4-methyl-3-oxo-hexanoyl-ACP + acyl carrier protein + CO2 in the cytoplasm. 4-methyl-3-oxo-hexanoyl-ACPmalonyl-[acyl-carrier-protein] C-acyltransferase (decarboxylating) (EC 2.3.1.41), encoded by A1S89_RS02660 and A1S89_RS04245.
- 4-methyl-3-oxo-hexanoyl-ACP + H+ + NADPH <=> 4-methyl-3-hydroxy-hexanoyl-ACP + NADP+ in the cytoplasm. 4-methyl-3-oxo-hexanoyl-ACPNADP+ oxidoreductase (EC 1.1.1.100), encoded by A1S89_RS04270.
- 4-methyl-3-hydroxy-hexanoyl-ACP => 4-methyl-trans-hex-2-enoyl-ACP + H2O in the cytoplasm. 4-methyl-3-hydroxy-hexanoyl-ACP hydro-lyase (EC 4.2.1.59), no gene assigned.
- 4-methyl-trans-hex-2-enoyl-ACP + H+ + NADH => 4-methyl-hexanoyl-ACP + NAD+ in the cytoplasm. 4-methyl-trans-hex-2-enoyl-ACPNAD+ oxidoreductase (A-specific) (EC 1.3.1.9), encoded by A1S89_RS04765.
- 4-methyl-hexanoyl-ACP + H+ + Malonyl-[acyl-carrier protein] => 6-methyl-3-oxo-octanoyl-ACP + acyl carrier protein + CO2 in the cytoplasm. 4-methyl-hexanoyl-ACPmalonyl-[acyl-carrier-protein] C-acyltransferase (decarboxylating) (EC 2.3.1.41), encoded by A1S89_RS04245 and A1S89_RS02660.
- 6-methyl-3-oxo-octanoyl-ACP + H+ + NADPH <=> 6-methyl-3-hydroxy-octanoyl-ACP + NADP+ in the cytoplasm. 6-methyl-3-oxo-octanoyl-ACPNADP+ oxidoreductase (EC 1.1.1.100), encoded by A1S89_RS04270.
- 6-methyl-3-hydroxy-octanoyl-ACP => 6-methyl-trans-oct-2-enoyl-ACP + H2O in the cytoplasm. 6-methyl-3-hydroxy-octanoyl-ACP hydro-lyase (EC 4.2.1.59), no gene assigned.
- 6-methyl-trans-oct-2-enoyl-ACP + H+ + NADH => 6-methyl-octanoyl-ACP + NAD+ in the cytoplasm. 6-methyl-trans-oct-2-enoyl-ACPNAD+ oxidoreductase (A-specific) (EC 1.3.1.9), encoded by A1S89_RS04765.
- 6-methyl-octanoyl-ACP + H+ + Malonyl-[acyl-carrier protein] => 8-methyl-3-oxo-decanoyl-ACP + acyl carrier protein + CO2 in the cytoplasm. 6-methyl-octanoyl-ACPmalonyl-[acyl-carrier-protein] C-acyltransferase (decarboxylating) (EC 2.3.1.41), encoded by A1S89_RS02660 and A1S89_RS04245.
- 8-methyl-3-oxo-decanoyl-ACP + H+ + NADPH <=> 8-methyl-3-hydroxy-decanoyl-ACP + NADP+ in the cytoplasm. 8-methyl-3-oxo-decanoyl-ACPNADP+ oxidoreductase (EC 1.1.1.100), encoded by A1S89_RS04270.
- 8-methyl-3-hydroxy-decanoyl-ACP => 8-methyl-trans-dec-2-enoyl-ACP + H2O in the cytoplasm. 8-methyl-3-hydroxy-decanoyl-ACP hydro-lyase (EC 4.2.1.59), no gene assigned.
- 8-methyl-trans-dec-2-enoyl-ACP + H+ + NADH => 8-methyl-decanoyl-ACP + NAD+ in the cytoplasm. 8-methyl-trans-dec-2-enoyl-ACPNAD+ oxidoreductase (A-specific) (EC 1.3.1.9), encoded by A1S89_RS04765.
- 8-methyl-decanoyl-ACP + H+ + Malonyl-[acyl-carrier protein] => 10-methyl-3-oxo-dodecanoyl-ACP + acyl carrier protein + CO2 in the cytoplasm. 8-methyl-decanoyl-ACPmalonyl-[acyl-carrier-protein] C-acyltransferase (decarboxylating) (EC 2.3.1.41), encoded by A1S89_RS02660 and A1S89_RS04245.
- 10-methyl-3-oxo-dodecanoyl-ACP + H+ + NADPH <=> 10-methyl-3-hydroxy-dodecanoyl-ACP + NADP+ in the cytoplasm. 10-methyl-3-oxo-dodecanoyl-ACPNADP+ oxidoreductase (EC 1.1.1.100), encoded by A1S89_RS04270.
- 10-methyl-3-hydroxy-dodecanoyl-ACP => 10-methyl-trans-dodec-2-enoyl-ACP + H2O in the cytoplasm. 10-methyl-3-hydroxy-dodecanoyl-ACP hydro-lyase (EC 4.2.1.59), no gene assigned.
- 10-methyl-trans-dodec-2-enoyl-ACP + H+ + NADH => 10-methyl-dodecanoyl-ACP + NAD+ in the cytoplasm. 10-methyl-trans-dodec-2-enoyl-ACPNAD+ oxidoreductase (A-specific) (EC 1.3.1.9), encoded by A1S89_RS04765.
- 4-methyl-pentanoyl-ACP + H+ + Malonyl-[acyl-carrier protein] => 6-methyl-3-oxo-heptanoyl-ACP + acyl carrier protein + CO2 in the cytoplasm. 4-methyl-pentanoyl-ACPmalonyl-[acyl-carrier-protein] C-acyltransferase (decarboxylating) (EC 2.3.1.41), encoded by A1S89_RS04245 and A1S89_RS02660.
- 6-methyl-3-oxo-heptanoyl-ACP + H+ + NADPH <=> 6-methyl-3-hydroxy-heptanoyl-ACP + NADP+ in the cytoplasm. 6-methyl-3-oxo-heptanoyl-ACPNADP+ oxidoreductase (EC 1.1.1.100), encoded by A1S89_RS04270.
- Butyryl-ACP (n-C4:0ACP) + H+ + Malonyl-[acyl-carrier protein] => 3-Oxohexanoyl-[acyl-carrier protein] + acyl carrier protein + CO2 in the cytoplasm. 3-oxoacyl-[acyl-carrier-protein] synthase (n-C6:0) (EC 2.3.1.41), encoded by A1S89_RS04245 and A1S89_RS02660.
- 3-Oxohexanoyl-[acyl-carrier protein] + H+ + NADPH <=> (R)-3-Hydroxyhexanoyl-[acyl-carrier protein] + NADP+ in the cytoplasm. 3-oxoacyl-[acyl-carrier-protein] reductase (n-C6:0) (EC 1.1.1.100), encoded by A1S89_RS04270.
- (R)-3-Hydroxyhexanoyl-[acyl-carrier protein] => H2O + trans-Hex-2-enoyl-[acyl-carrier protein] in the cytoplasm. 3-hydroxyacyl-[acyl-carrier-protein] dehydratase (n-C6:0) (EC 4.2.1.59), no gene assigned.
- H+ + NADH + trans-Hex-2-enoyl-[acyl-carrier protein] => Hexanoyl-ACP (n-C6:0ACP) + NAD+ in the cytoplasm. enoyl-[acyl-carrier-protein] reductase (NADH) (n-C6:0) (EC 1.3.1.9), encoded by A1S89_RS04765.
- H+ + Hexanoyl-ACP (n-C6:0ACP) + Malonyl-[acyl-carrier protein] => 3-Oxooctanoyl-[acyl-carrier protein] + acyl carrier protein + CO2 in the cytoplasm. 3-oxoacyl-[acyl-carrier-protein] synthase (n-C8:0) (EC 2.3.1.41), encoded by A1S89_RS04245 and A1S89_RS02660.
- 3-Oxooctanoyl-[acyl-carrier protein] + H+ + NADPH <=> (R)-3-Hydroxyoctanoyl-[acyl-carrier protein] + NADP+ in the cytoplasm. 3-oxoacyl-[acyl-carrier-protein] reductase (n-C8:0) (EC 1.1.1.100), encoded by A1S89_RS04270.
- (R)-3-Hydroxyoctanoyl-[acyl-carrier protein] => H2O + trans-Oct-2-enoyl-[acyl-carrier protein] in the cytoplasm. 3-hydroxyacyl-[acyl-carrier-protein] dehydratase (n-C8:0) (EC 4.2.1.59), no gene assigned.
- H+ + NADH + trans-Oct-2-enoyl-[acyl-carrier protein] => NAD+ + Octanoyl-ACP (n-C8:0ACP) in the cytoplasm. enoyl-[acyl-carrier-protein] reductase (NADH) (n-C8:0) (EC 1.3.1.9), encoded by A1S89_RS04765.
- 6-methyl-heptanoyl-ACP + H+ + Malonyl-[acyl-carrier protein] => 8-methyl-3-oxo-nonanoyl-ACP + acyl carrier protein + CO2 in the cytoplasm. 6-methyl-heptanoyl-ACPmalonyl-[acyl-carrier-protein] C-acyltransferase (decarboxylating) (EC 2.3.1.41), encoded by A1S89_RS04245 and A1S89_RS02660.
- 8-methyl-3-oxo-nonanoyl-ACP + H+ + NADPH <=> 8-methyl-3-hydroxy-nonanoyl-ACP + NADP+ in the cytoplasm. 8-methyl-3-oxo-nonanoyl-ACPNADP+ oxidoreductase (EC 1.1.1.100), encoded by A1S89_RS04270.
- 8-methyl-nonanoyl-ACP + H+ + Malonyl-[acyl-carrier protein] => 10-methyl-3-oxo-undecanoyl-ACP + acyl carrier protein + CO2 in the cytoplasm. 8-methyl-nonanoyl-ACPmalonyl-[acyl-carrier-protein] C-acyltransferase (decarboxylating) (EC 2.3.1.41), encoded by A1S89_RS02660 and A1S89_RS04245.
- 10-methyl-3-oxo-undecanoyl-ACP + H+ + NADPH <=> 10-methyl-3-hydroxy-undecanoyl-ACP + NADP+ in the cytoplasm. 10-methyl-3-oxo-undecanoyl-ACPNADP+ oxidoreductase (EC 1.1.1.100), encoded by A1S89_RS04270.
- Acetyl-ACP + H+ + Malonyl-[acyl-carrier protein] => acyl carrier protein + Acetoacetyl-ACP + CO2 in the cytoplasm. beta-ketoacyl-ACP synthase (EC 2.3.1.41), encoded by A1S89_RS04245 and A1S89_RS02660.
- Acetoacetyl-ACP + H+ + NADPH <=> (3R)-3-Hydroxyacyl-[acyl-carrier protein] + NADP+ in the cytoplasm. 3-oxoacyl-[acyl-carrier-protein] reductase (n-C4:0) (EC 1.1.1.100), encoded by A1S89_RS04270.
- (3R)-3-Hydroxyacyl-[acyl-carrier protein] => But-2-enoyl-[acyl-carrier protein] + H2O in the cytoplasm. 3-hydroxyacyl-[acyl-carrier-protein] dehydratase (n-C4:0) (EC 4.2.1.59), no gene assigned.
- But-2-enoyl-[acyl-carrier protein] + H+ + NADH => Butyryl-ACP (n-C4:0ACP) + NAD+ in the cytoplasm. enoyl-[acyl-carrier-protein] reductase (NADH) (n-C4:0) (EC 1.3.1.9), encoded by A1S89_RS04765.
- 12-methyl-trans-tridec-2-enoyl-ACP + H+ + NADH => 12-methyl-tridecanoyl-ACP + NAD+ in the cytoplasm. 12-methyl-trans-tridec-2-enoyl-ACPNAD+ oxidoreductase (A-specific) (EC 1.3.1.9), encoded by A1S89_RS04765.
- 14-methyl-trans-pentadec-2-enoyl-ACP + H+ + NADH => 14-methyl-pentadecanoyl-ACP + NAD+ in the cytoplasm. 14-methyl-trans-pentadec-2-enoyl-ACPNAD+ oxidoreductase (A-specific) (EC 1.3.1.9), encoded by A1S89_RS04765.
- 4-methyl-trans-pent-2-enoyl-ACP + H+ + NADH => 4-methyl-pentanoyl-ACP + NAD+ in the cytoplasm. 4-methyl-trans-pent-2-enoyl-ACPNAD+ oxidoreductase (A-specific) (EC 1.3.1.9), encoded by A1S89_RS04765.
- 6-methyl-trans-hept-2-enoyl-ACP + H+ + NADH => 6-methyl-heptanoyl-ACP + NAD+ in the cytoplasm. 6-methyl-trans-hept-2-enoyl-ACPNAD+ oxidoreductase (A-specific) (EC 1.3.1.9), encoded by A1S89_RS04765.
- 8-methyl-trans-non-2-enoyl-ACP + H+ + NADH => 8-methyl-nonanoyl-ACP + NAD+ in the cytoplasm. 8-methyl-trans-non-2-enoyl-ACPNAD+ oxidoreductase (A-specific) (EC 1.3.1.9), encoded by A1S89_RS04765.
- ATP + CoA + tetradecanoate (n-C14:0) => AMP + Diphosphate + Tetradecanoyl-CoA (n-C14:0CoA) in the cytoplasm. Fatty-Acid- Coenzyme A Ligase (Tetradecanoate) (EC 6.2.1.3), encoded by A1S89_RS09825 or A1S89_RS01800.
- ATP + CoA + Hexadecanoate (n-C16:0) => AMP + Palmitoyl-CoA (n-C16:0CoA) + Diphosphate in the cytoplasm. C160 Fatty Acid Activation (EC 6.2.1.3), encoded by A1S89_RS01800 or A1S89_RS09825.
- ATP + CoA + Hexadecenoate (n-C16:1) <=> AMP + Hexadecenoyl-CoA (n-C16:1CoA) + Diphosphate in the cytoplasm. Fatty-Acid- Coenzyme A Ligase (Hexadecenoate), encoded by A1S89_RS01800 or A1S89_RS09825.
- ATP + CoA + octadecanoate (n-C18:0) => AMP + Diphosphate + Stearoyl-CoA (n-C18:0CoA) in the cytoplasm. C180 Fatty Acid Activation (EC 6.2.1.3), encoded by A1S89_RS09825 or A1S89_RS01800.
- ATP + CoA + octadecenoate (n-C18:1) => AMP + Octadecenoyl-CoA (n-C18:1CoA) + Diphosphate in the cytoplasm. C181 Fatty Acid Activation (EC 6.2.1.3), encoded by A1S89_RS09825 or A1S89_RS01800.
- ATP + CoA + Fatty acid (Anteiso-C15:0) <=> fa4coa,Anteiso-C15:0 CoA Anteisopentadecanoyl-CoA + AMP + Diphosphate in the cytoplasm. fatty-acid--CoA ligase (ANTEISO15) (EC 6.2.1.3), encoded by A1S89_RS01800 or A1S89_RS09825.
- ATP + CoA + Fatty acid (Anteiso-C17:0) <=> fa12coa,Anteiso-C17:0 CoA Anteisoheptadecanoyl-CoA + AMP + Diphosphate in the cytoplasm. fatty-acid--CoA ligase (ANTEISO17) (EC 6.2.1.3), encoded by A1S89_RS01800 or A1S89_RS09825.
- ATP + CoA + Fatty acid (Iso-C14:0) <=> AMP + fa1coa,Iso-C14:0 CoA Isotetradecanoyl-CoA + Diphosphate in the cytoplasm. fatty-acid--CoA ligase (ISO14) (EC 6.2.1.3), encoded by A1S89_RS09825 or A1S89_RS01800.
- ATP + CoA + Fatty acid (Iso-C15:0) <=> AMP + fa3coa,Iso-C15:0 CoA Isopentadecanoyl-CoA + Diphosphate in the cytoplasm. fatty-acid--CoA ligase (ISO15) (EC 6.2.1.3), encoded by A1S89_RS01800 or A1S89_RS09825.
- ATP + CoA + Fatty acid (iso-C16:0) <=> AMP + fa6coa,Iso-C16:0 CoA Isohexadecanoyl-CoA + Diphosphate in the cytoplasm. fatty-acid--CoA ligase (ISO16) (EC 6.2.1.3), encoded by A1S89_RS01800 or A1S89_RS09825.
- ATP + CoA + Fatty acid (Iso-C17:0) <=> AMP + fa11coa, Iso-C17:0 CoA Isoheptadecanoyl-CoA + Diphosphate in the cytoplasm. fatty-acid--CoA ligase (ISO17) (EC 6.2.1.3), encoded by A1S89_RS09825 or A1S89_RS01800.

Subsystem: Fatty acid synthesis